S1SBMLmodel (Benjamin-Reyes-S/MitoCore-curation-workflow): Fatty acid elongation in mitochondria
Organism: Homo sapiens
7 reactions and 10 genes.

reaction | equation | compartment | EC | gene rule | PMID
MECR16C_MitoCore: MECR16C MitoCore trans-Hexadec-2-enoyl-CoA + NADPH + H+ --> Palmitoyl-CoA + NADP+ | (S)-3-Hydroxyhexadecanoyl-CoA + NADPH + H -> Palmitoyl-CoA + NADP | mitochondrion | 1.3.1.38 | MECR | -
ACOT2_MitoCore: ACOT2 MitoCore Palmitoyl-CoA + H2O --> CoA + Hexadecanoic acid | Palmitoyl-CoA + H2O -> CoA + Hexadecanoic acid | mitochondrion | 3.1.2.2 | ACOT2 or ACOT7 or PPT1 or BAAT or ACOT4 or ACOT1 or ACOT6 or PPT2 or EGFL8 | -
MECR14C_MitoCore: MECR14C MitoCore trans-Tetradec-2-enoyl-CoA + NADPH + H+ --> Tetradecanoyl-CoA + NADP+ | trans-Tetradec-2-enoyl-CoA + NADPH + H -> Tetradecanoyl-CoA + NADP | mitochondrion | 1.3.1.38 | MECR | -
r0638: r0638 Lauroyl-CoA + NADP+ --> 2-trans-Dodecenoyl-CoA + NADPH + H+ | H + NADPH + 2-trans-Dodecenoyl-CoA -> NADP + Lauroyl-CoA | mitochondrion | 1.3.1.38 | MECR | -
r0735: r0735 Decanoyl-CoA + NADP+ --> trans-Dec-2-enoyl-CoA + NADPH + H+ | H + NADPH + trans-Dec-2-enoyl-CoA -> NADP + Decanoyl-CoA | mitochondrion | 1.3.1.38 | MECR | -
r0633: r0633 Octanoyl-CoA + NADP+ --> trans-Oct-2-enoyl-CoA + NADPH + H+ | H + NADPH + trans-Oct-2-enoyl-CoA -> NADP + Octanoyl-CoA | mitochondrion | 1.3.1.38, 1.3.1.10, 1.3.1.104, 1.3.1.8 | MECR | -
r0791: r0791 trans-Hex-2-enoyl-CoA + NADPH + H+ --> Hexanoyl-CoA + NADP+ | H + NADPH + trans-Hex-2-enoyl-CoA -> NADP + Hexanoyl-CoA | mitochondrion | 1.3.1.38 | MECR | -